# Pinene, camphor and geraniol degradation - Rhodococcus sp. M8-33
KEGG pathway rhoq00907
Organism: Rhodococcus sp. M8-33 (Prokaryotes > Bacteria > Actinomycetota > Rhodococcus)
The steps and any description are KEGG's general ones. This genome's genes are matched to them by orthology.
Only part of this genome's gene assignments is listed here.
Class: Metabolism > Metabolism of terpenoids and polyketides

## Reactions
  3-Hydroxy-3-(4-methylpent-3-en-1-yl)glutaryl-CoA => 7-Methyl-3-oxo-6-octenoyl-CoA. 3-Hydroxy-3-(4-methylpent-3-en-1-yl)glutaryl-CoA <=> 7-Methyl-3-oxo-6-octenoyl-CoA + Acetate (R08090, EC 4.1.3.4). Catalysed by hydroxymethylglutaryl-CoA lyase: QWW98_26800.
  7-Methyl-3-oxo-6-octenoyl-CoA => 5-Methylhex-4-enoyl-CoA. 7-Methyl-3-oxo-6-octenoyl-CoA + CoA <=> 5-Methylhex-4-enoyl-CoA + Acetyl-CoA (R08091, EC 2.3.1.16). Catalysed by acetyl-CoA acyltransferase: QWW98_27875.
  (2E)-5-Methylhexa-2,4-dienoyl-CoA => 3-Hydroxy-5-methylhex-4-enoyl-CoA. (2E)-5-Methylhexa-2,4-dienoyl-CoA + H2O <=> 3-Hydroxy-5-methylhex-4-enoyl-CoA (R08093, EC 4.2.1.17). Catalysed by enoyl-CoA hydratase: QWW98_06285, QWW98_27970; 3-hydroxyacyl-CoA dehydrogenase / enoyl-CoA hydratase / 3-hydroxybutyryl-CoA epimerase: QWW98_19600.
  3-Hydroxy-5-methylhex-4-enoyl-CoA => 5-Methyl-3-oxo-4-hexenoyl-CoA. 3-Hydroxy-5-methylhex-4-enoyl-CoA + NAD+ <=> 5-Methyl-3-oxo-4-hexenoyl-CoA + NADH + H+ (R08094, EC 1.1.1.35). Catalysed by 3-hydroxyacyl-CoA dehydrogenase / enoyl-CoA hydratase / 3-hydroxybutyryl-CoA epimerase: QWW98_19600.
  5-Methyl-3-oxo-4-hexenoyl-CoA => 3-Methylcrotonyl-CoA. 5-Methyl-3-oxo-4-hexenoyl-CoA + CoA <=> 3-Methylcrotonyl-CoA + Acetyl-CoA (R08095, EC 2.3.1.16). Catalysed by acetyl-CoA acyltransferase: QWW98_27875.
  cis-2-Methyl-5-isopropylhexa-2,5-dienoyl-CoA => 3-Hydroxy-2,6-dimethyl-5-methylene-heptanoyl-CoA. cis-2-Methyl-5-isopropylhexa-2,5-dienoyl-CoA + H2O <=> 3-Hydroxy-2,6-dimethyl-5-methylene-heptanoyl-CoA (R06411, EC 4.2.1.17). Catalysed by enoyl-CoA hydratase: QWW98_06285, QWW98_27970; 3-hydroxyacyl-CoA dehydrogenase / enoyl-CoA hydratase / 3-hydroxybutyryl-CoA epimerase: QWW98_19600.
  trans-2-Methyl-5-isopropylhexa-2,5-dienoyl-CoA => 3-Hydroxy-2,6-dimethyl-5-methylene-heptanoyl-CoA. trans-2-Methyl-5-isopropylhexa-2,5-dienoyl-CoA + H2O <=> 3-Hydroxy-2,6-dimethyl-5-methylene-heptanoyl-CoA (R06412, EC 4.2.1.17). Catalysed by enoyl-CoA hydratase: QWW98_06285, QWW98_27970; 3-hydroxyacyl-CoA dehydrogenase / enoyl-CoA hydratase / 3-hydroxybutyryl-CoA epimerase: QWW98_19600.
